v4.1.2 (Halion1/dFBA-Y.lipo): Sesquiterpenoid and triterpenoid biosynthesis
Organism: Yarrowia lipolytica
3 reactions and 2 genes.

- H+ + NADH + oxygen + squalene => (S)-2,3-epoxysqualene + H2O + NAD in the endoplasmic reticulum. squalene epoxidase (NAD) (EC 1.14.14.17), encoded by YALI0E15730g. PMID 10622712. Reaction included due to orthology and bidirectional BLAST with S. cerevisiae gene, added by getModelFromHomology
- H+ + NADPH + oxygen + squalene => (S)-2,3-epoxysqualene + H2O + NADP(+) in the endoplasmic reticulum. squalene epoxidase (NADP) (EC 1.14.14.17), encoded by YALI0E15730g. PMID 10622712. KEGG R02874. Reaction included due to orthology and bidirectional BLAST with S. cerevisiae gene, added by getModelFromHomology
- 2 farnesyl diphosphate + H+ + NADPH => 2 diphosphate + NADP(+) + squalene in the cytoplasm. squalene synthase (EC 2.5.1.21), encoded by YALI0A10076g. KEGG R06223. Reaction included due to orthology and bidirectional BLAST with S. cerevisiae gene, added by getModelFromHomology